Path2Models BMID000000141441: Lipoic acid metabolism
Organism: Lactobacillus plantarum (strain ST-III)
2 reactions and 2 genes.
The model assigns no subsystems; reactions are grouped by the KEGG pathway of their KEGG reaction, so a group may be only a fragment of its pathway. Arrows are two-way because the pipeline did not curate directions.

reaction | equation | compartment | EC | gene rule | PMID
MNXR60509_i: R07771 | AMP + a [lipoyl-carrier protein] N6-lipoyl-L-lysine <=> lipoyl-AMP(1-) + apoprotein | intracellular | 2.7.7.63 | LPST_C2172 or LPST_C2244 | -
MNXR8719_i: ATP:lipoate adenylyltransferase | H(+) + lipoate + ATP <=> diphosphate(3-) + lipoyl-AMP(1-) | intracellular | 2.7.7.63 | LPST_C2172 or LPST_C2244 | -